Phosphatidylcholine Biosynthesis PC(18:3(6Z,9Z,12Z)/18:1(11Z)) (SMP0166463, PW168132)

Organism: Rattus norvegicus
Category: Metabolite Pathway / Metabolic
Propagated by homology from PW015353

Description
Phosphatidylcholines (PC) are a class of phospholipids that incorporate a phosphocholine headgroup into a diacylglycerol backbone. They are the most abundant phospholipid in eukaryotic cell membranes and has both structural and signalling roles. In eukaryotes, there exist two phosphatidylcholine biosynthesis pathways: the Kennedy pathway and the methylation pathway. The Kennedy pathway begins with the direct phosphorylation of free choline into phosphocholine followed by conversion into CDP-choline and subsequently phosphatidylcholine. It is the major synthesis route in animals. The methylation pathway involves the 3 successive methylations of phosphatidylethanolamine to form phosphatidylcholine. The first reaction of the Kennedy pathway involves the cytosol-localized enzyme choline/ethanolamine kinase catalyzing the conversion of choline into phosphocholine. Second, choline-phosphate cytidylyltransferase, localized to the endoplasmic reticulum membrane, catalyzes the conversion of phosphocholine to CDP-choline. Last, choline/ethanolaminephosphotransferase catalyzes phosphatidylcholine biosynthesis from CDP-choline. It requires either magnesium or manganese ions as cofactors. A parallel Kennedy pathway forms phosphatidylethanolamine from ethanolamine - the only difference being a different enzyme, ethanolamine-phosphate cytidylyltransferase, catalyzing the second step. Phosphatidylethanolamine is also synthesized from phosphatidylserine in the mitochondrial membrane by phosphatidylserine decarboxylase. Phosphatidylethanolamine funnels into the methylation pathway in which phosphatidylethanolamine N-methyltransferase (PEMT) then catalyzes three sequential N-methylation steps to convert phosphatidylethanolamine to phosphatidylcholine. PEMT uses S-adenosyl-L-methionine as a methyl donor.

Reactions among these elements
1. Ethanolamine + Adenosine triphosphate => O-Phosphoethanolamine + Adenosine diphosphate + Hydrogen Ion; enzyme: Choline/ethanolamine kinase (Chka)
2. Cytidine triphosphate + O-Phosphoethanolamine => Pyrophosphate + CDP-ethanolamine; enzyme: Ethanolamine-phosphate cytidylyltransferase (Pcyt2)
3. CDP-ethanolamine + DG(18:3(6Z,9Z,12Z)/18:1(11Z)/0:0) => Cytidine monophosphate + PE(18:3(6Z,9Z,12Z)/18:1(11Z)); enzyme: Choline/ethanolaminephosphotransferase
4. S-Adenosylmethionine + PE(18:3(6Z,9Z,12Z)/18:1(11Z)) => S-Adenosylhomocysteine + PE-NMe(18:3(6Z,9Z,12Z)/18:1(11Z)); enzyme: Phosphatidylethanolamine N-methyltransferase
5. PE-NMe(18:3(6Z,9Z,12Z)/18:1(11Z)) + S-Adenosylmethionine => PE-NMe2(18:3(6Z,9Z,12Z)/18:1(11Z)) + S-Adenosylhomocysteine; enzyme: Phosphatidylethanolamine N-methyltransferase
6. S-Adenosylmethionine + PE-NMe2(18:3(6Z,9Z,12Z)/18:1(11Z)) => S-Adenosylhomocysteine + PC(18:3(6Z,9Z,12Z)/18:1(11Z)); enzyme: Phosphatidylethanolamine N-methyltransferase
7. Choline + Adenosine triphosphate => Phosphorylcholine + Adenosine diphosphate; enzyme: Choline/ethanolamine kinase (Chka)
8. Phosphorylcholine + Cytidine triphosphate + Hydrogen Ion => CDP-Choline + Pyrophosphate; enzyme: Choline-phosphate cytidylyltransferase (Pcyt1a)
9. CDP-Choline + DG(18:3(6Z,9Z,12Z)/18:1(11Z)/0:0) => Cytidine monophosphate + Hydrogen Ion + PC(18:3(6Z,9Z,12Z)/18:1(11Z)); enzyme: Choline/ethanolaminephosphotransferase
10. Phosphorylcholine => CDP-Choline; enzyme: Choline-phosphate cytidylyltransferase A (Pcyt2)
11. PS(18:3(6Z,9Z,12Z)/18:1(11Z)) => PE(18:3(6Z,9Z,12Z)/18:1(11Z)) + Carbon dioxide; enzyme: Phosphatidylserine decarboxylase

Proteins
Ethanolamine-phosphate cytidylyltransferase (Pcyt2, Q6AZ30); Ethanolamine-phosphate cytidylyltransferase (Pcyt2, O88637); Phosphatidylethanolamine N-methyltransferase (Pemt, Q08388); Phosphatidylethanolamine N-methyltransferase (Pemt, Q5BK89); Choline-phosphate cytidylyltransferase; Choline/ethanolamine kinase; Choline/EthanolaminePhosphoTransferase

Genes in the diagram
Pcyt1b, Etnk2, Selenoi, Pisd

Metabolites
Adenosine diphosphate; Adenosine triphosphate; Carbon dioxide; CDP-Choline; CDP-ethanolamine; Choline; Cytidine monophosphate; Cytidine triphosphate; DG(18:3(6Z,9Z,12Z)/18:1(11Z)/0:0); Ethanolamine; Hydrogen Ion; O-Phosphoethanolamine; PC(18:3(6Z,9Z,12Z)/18:1(11Z)); PE(18:3(6Z,9Z,12Z)/18:1(11Z)); PE-NMe(18:3(6Z,9Z,12Z)/18:1(11Z)); PE-NMe2(18:3(6Z,9Z,12Z)/18:1(11Z)); Phosphorylcholine; PS(18:3(6Z,9Z,12Z)/18:1(11Z)); Pyrophosphate; S-Adenosylhomocysteine; S-Adenosylmethionine

References
PMID 10493918, PMID 15489334, PMID 22673903, PMID 15057822, PMID 15632090